Path2Models BMID000000141678: Phenylalanine, tyrosine and tryptophan biosynthesis
Organism: Rhodopseudomonas palustris (strain DX-1)
32 reactions and 40 genes.
The model assigns no subsystems; reactions are grouped by the KEGG pathway of their KEGG reaction, so a group may be only a fragment of its pathway. Arrows are two-way because the pipeline did not curate directions.

1. L-serine hydro-lyase [adding 1-C-(indol-3-yl)glycerol 3-phosphate; L-tryptophan and glyceraldehyde-3-phosphate-forming], EC 4.2.1.20
   H2O + D-glyceraldehyde 3-phosphate + L-tryptophan zwitterion <-> L-serine + (1S,2R)-1-C-(indol-3-yl)glycerol 3-phosphate(2-)  (intracellular)
   Genes: Rpdx1_0071 or Rpdx1_0072 or Rpdx1_3926 or MetaCyc_GHQR_73_MONOMER or MetaCyc_GHQR_74_MONOMER

2. (1S,2R)-1-C-(indol-3-yl)glycerol 3-phosphate D-glyceraldehyde-3-phosphate-lyase, EC 4.1.2.8, 4.2.1.20
   indole + D-glyceraldehyde 3-phosphate <-> (1S,2R)-1-C-(indol-3-yl)glycerol 3-phosphate(2-)  (intracellular)
   Genes: Rpdx1_0072 or MetaCyc_GHQR_73_MONOMER or MetaCyc_GHQR_74_MONOMER

3. 1-(2-Carboxyphenylamino)-1-deoxy-D-ribulose-5-phosphate carboxy-lyase(cyclizing), EC 4.1.1.48
   H(+) + 1-(2-carboxylatophenylamino)-1-deoxy-D-ribulose 5-phosphate(3-) <-> CO(2) + H2O + (1S,2R)-1-C-(indol-3-yl)glycerol 3-phosphate(2-)  (intracellular)
   Genes: Rpdx1_2612 or MetaCyc_GHQR_2646_MONOMER

4. prephenate hydro-lyase (decarboxylating; phenylpyruvate-forming), EC 1.3.1.12, 4.2.1.51, 4.2.1.91
   H(+) + prephenate <-> CO(2) + H2O + keto-phenylpyruvate  (intracellular)
   Genes: Rpdx1_1654 or MetaCyc_GHQR_1669_MONOMER

5. L-arogenate hydro-lyase (decarboxylating; L-phenylalanine-forming), EC 4.2.1.51, 4.2.1.91
   H(+) + L-arogenate(1-) <-> CO(2) + H2O + L-phenylalanine  (intracellular)
   Genes: Rpdx1_1654

6. Prephenate:NAD+ oxidoreductase(decarboxylating), EC 1.3.1.12, 1.3.1.43, 1.3.1.52
   prephenate + NAD(+) <-> NADH(2-) + CO(2) + 3-(4-hydroxyphenyl)pyruvate  (intracellular)
   Genes: Rpdx1_4658 or MetaCyc_GHQR_4714_MONOMER

7. L-tyrosine:2-oxoglutarate aminotransferase, EC 2.6.1.1, 2.6.1.5, 2.6.1.57, 2.6.1.9
   2-oxoglutarate + L-tyrosine zwitterion <-> 3-(4-hydroxyphenyl)pyruvate + L-glutamate  (intracellular)
   Genes: Rpdx1_4544 or Rpdx1_4657

8. Prephenate:NADP+ oxidoreductase(decarboxylating), EC 1.3.1.13, 1.3.1.43
   CO(2) + 3-(4-hydroxyphenyl)pyruvate + NADPH <-> NADP(+) + prephenate  (intracellular)
   Genes: Rpdx1_4658

9. Shikimate:NADP+ 3-oxidoreductase, EC 1.1.1.25, 1.1.1.282
   H(+) + NADPH + 3-Dehydroshikimate <-> NADP(+) + shikimate  (intracellular)
   Genes: Rpdx1_4538 or MetaCyc_GHQR_4589_MONOMER

10. L-arogenate:NADP+ oxidoreductase, EC 1.3.1.43, 1.3.1.78, 1.3.1.79
   CO(2) + NADPH + L-tyrosine zwitterion <-> NADP(+) + L-arogenate(1-)  (intracellular)
   Genes: Rpdx1_4658

11. L-arogenate:NAD+ oxidoreductase, EC 1.3.1.43, 1.3.1.79
   NADH(2-) + CO(2) + L-tyrosine zwitterion <-> L-arogenate(1-) + NAD(+)  (intracellular)
   Genes: Rpdx1_4658

12. L-phenylalanine:NAD+ oxidoreductase (deaminating), EC 1.4.1.20, 1.4.1.9
   H2O + NAD(+) + L-phenylalanine <-> H(+) + NADH(2-) + NH4(+) + keto-phenylpyruvate  (intracellular)
   Genes: Rpdx1_4544 or Rpdx1_4657

13. shikimate:NAD+ 3-oxidoreductase, EC 1.1.1.-, 1.1.1.25, 1.1.1.282
   H(+) + NADH(2-) + 3-Dehydroshikimate <-> shikimate + NAD(+)  (intracellular)
   Genes: Rpdx1_4538

14. ATP:shikimate 3-phosphotransferase, EC 2.7.1.71
   H(+) + 3-phosphoshikimate + ADP <-> ATP + shikimate  (intracellular)
   Genes: Rpdx1_0535 or MetaCyc_GHQR_543_MONOMER or MetaCyc_GHQR_5037_MONOMER

15. Shikimate:pyrroloquinoline-quinone 3-oxidoreductase, EC 1.1.5.8, 1.1.99.25
   3-Dehydroshikimate + pyrroloquinoline quinol(3-) <-> pyrroloquinoline quinone + shikimate  (intracellular)
   Genes: Rpdx1_4538

16. chorismate pyruvate-lyase (amino-accepting; anthranilate-forming), EC 4.1.3.27
   H(+) + anthranilate + H2O + pyruvate <-> NH4(+) + chorismate(2-)  (intracellular)
   Genes: Rpdx1_4699

17. 5-O-(1-Carboxyvinyl)-3-phosphoshikimate phosphate-lyase (chorismate-forming), EC 4.2.3.5
   chorismate(2-) + phosphate <-> 5-O-(1-carboxylatovinyl)-3-phosphonatoshikimate  (intracellular)
   Genes: Rpdx1_1373 or MetaCyc_GHQR_1388_MONOMER

18. Phosphoenolpyruvate:3-phosphoshikimate 5-O-(1-carboxyvinyl)-transferase, EC 2.5.1.19
   3-phosphoshikimate + phosphoenolpyruvate <-> 5-O-(1-carboxylatovinyl)-3-phosphonatoshikimate + phosphate  (intracellular)
   Genes: Rpdx1_0063 or MetaCyc_GHQR_65_MONOMER

19. Chorismate pyruvate-lyase (amino-accepting), EC 4.1.3.27
   H(+) + anthranilate + pyruvate + L-glutamate <-> chorismate(2-) + L-glutamine zwitterion  (intracellular)
   Genes: Rpdx1_4699 or MetaCyc_GHQR_2494_MONOMER or MetaCyc_GHQR_4756_MONOMER

20. Chorismate pyruvatemutase, EC 5.4.99.5
   chorismate(2-) <-> prephenate  (intracellular)
   Genes: MetaCyc_GHQR_4712_MONOMER

21. L-Phenylalanine:oxygen oxidoreductase (deaminating), EC 1.4.3.2
   H2O + dioxygen + L-phenylalanine <-> NH4(+) + keto-phenylpyruvate + hydrogen peroxide  (intracellular)
   Genes: Rpdx1_4544 or Rpdx1_4657

22. L-Tyrosine:oxygen oxidoreductase (deaminating), EC 1.4.3.2
   H(+) + H2O + dioxygen + L-tyrosine zwitterion <-> H(+) + NH4(+) + 3-(4-hydroxyphenyl)pyruvate + hydrogen peroxide  (intracellular)
   Genes: Rpdx1_4544 or Rpdx1_4657

23. L-tyrosine:pyruvate aminotransferase, EC 2.6.1.58
   pyruvate + L-tyrosine zwitterion <-> 3-(4-hydroxyphenyl)pyruvate + L-alanine zwitterion  (intracellular)
   Genes: Rpdx1_4544 or Rpdx1_4657

24. L-phenylalanine:pyruvate aminotransferase, EC 2.6.1.58
   pyruvate + L-phenylalanine <-> keto-phenylpyruvate + L-alanine zwitterion  (intracellular)
   Genes: Rpdx1_4544 or Rpdx1_4657

25. L-Phenylalanine:2-oxoglutarate aminotransferase, EC 2.6.1.1, 2.6.1.24, 2.6.1.42, 2.6.1.5, 2.6.1.57, 2.6.1.58, 2.6.1.60, 2.6.1.7, 2.6.1.9
   2-oxoglutarate + L-phenylalanine <-> keto-phenylpyruvate + L-glutamate  (intracellular)
   Genes: Rpdx1_4657 or Rpdx1_4544

26. L-serine hydro-lyase (adding indole; L-tryptophan-forming), EC 4.2.1.122, 4.2.1.20
   H2O + L-tryptophan zwitterion <-> indole + L-serine  (intracellular)
   Genes: Rpdx1_0071 or Rpdx1_3926 or Rpdx1_0072 or MetaCyc_GHQR_73_MONOMER or MetaCyc_GHQR_74_MONOMER

27. Phosphoenolpyruvate:D-erythrose-4-phosphate C-(1-carboxyvinyl)transferase (phosphate hydrolysing, 2-carboxy-2-oxoethyl-forming), EC 2.5.1.54, 4.1.2.15
   H2O + D-erythrose 4-phosphate(2-) + phosphoenolpyruvate <-> 7-phospho-2-dehydro-3-deoxy-D-arabino-heptonate + phosphate  (intracellular)
   Genes: Rpdx1_0027 or Rpdx1_3522 or MetaCyc_GHQR_27_MONOMER or MetaCyc_GHQR_3567_MONOMER

28. 2-Dehydro-3-deoxy-D-arabino-heptonate 7-phosphate phosphate-lyase (cyclyzing), EC 4.2.3.4, 4.6.1.3
   (-)-3-dehydroquinate + phosphate <-> 7-phospho-2-dehydro-3-deoxy-D-arabino-heptonate  (intracellular)
   Genes: Rpdx1_0534 or MetaCyc_GHQR_542_MONOMER

29. N-(5-Phospho-D-ribosyl)anthranilate:pyrophosphate phosphoribosyl-transferase, EC 2.4.2.18
   anthranilate + 5-phosphoribosyl diphosphate <-> diphosphate(3-) + N-(5-phosphonato-beta-D-ribosyl)anthranilate  (intracellular)
   Genes: Rpdx1_2614 or MetaCyc_GHQR_2648_MONOMER

30. N-(5-Phospho-beta-D-ribosyl)anthranilate ketol-isomerase, EC 5.3.1.24
   N-(5-phosphonato-beta-D-ribosyl)anthranilate <-> 1-(2-carboxylatophenylamino)-1-deoxy-D-ribulose 5-phosphate(3-)  (intracellular)
   Genes: Rpdx1_0070 or MetaCyc_GHQR_72_MONOMER

31. 3-Dehydroquinate hydro-lyase, EC 4.2.1.10
   H2O + 3-Dehydroshikimate <-> (-)-3-dehydroquinate  (intracellular)
   Genes: Rpdx1_3072 or MetaCyc_GHQR_3114_MONOMER

32. 3-dehydroshikimate hydro-lyase, EC 4.2.1.118
   3-Dehydroshikimate <-> H2O + 3,4-dihydroxybenzoate  (intracellular)
   Genes: Rpdx1_3185 or MetaCyc_GHQR_3229_MONOMER

Genes: Rpdx1_0071, Rpdx1_0072, Rpdx1_3926, MetaCyc_GHQR_73_MONOMER, MetaCyc_GHQR_74_MONOMER, Rpdx1_4544, Rpdx1_4657, Rpdx1_0027, Rpdx1_3522, MetaCyc_GHQR_27_MONOMER, MetaCyc_GHQR_3567_MONOMER, Rpdx1_1373, MetaCyc_GHQR_1388_MONOMER, Rpdx1_2612, MetaCyc_GHQR_2646_MONOMER, Rpdx1_0070, MetaCyc_GHQR_72_MONOMER, Rpdx1_2614, MetaCyc_GHQR_2648_MONOMER, Rpdx1_4699, MetaCyc_GHQR_2494_MONOMER, MetaCyc_GHQR_4756_MONOMER, Rpdx1_1654, MetaCyc_GHQR_1669_MONOMER, Rpdx1_4658, MetaCyc_GHQR_4714_MONOMER, Rpdx1_0063, MetaCyc_GHQR_65_MONOMER, Rpdx1_0535, MetaCyc_GHQR_543_MONOMER, MetaCyc_GHQR_5037_MONOMER, Rpdx1_4538, MetaCyc_GHQR_4589_MONOMER, Rpdx1_3072, MetaCyc_GHQR_3114_MONOMER, Rpdx1_0534, MetaCyc_GHQR_542_MONOMER, Rpdx1_3185, MetaCyc_GHQR_3229_MONOMER, MetaCyc_GHQR_4712_MONOMER